One subsystem of DL (cumbof/muODE), a genome-scale metabolic model of an organism or community that the file does not name: 8 reactions and 7 genes.

reaction | equation | compartment | EC | gene rule | PMID
diphosphate:D-fructose-6-phosphate 1-phosphotransferase | PPi + D-fructose-6-phosphate => Phosphate + H+ + D-fructose-1,6-bisphosphate | cytosol | 2.7.1.90 | CP102280_1_240 or CP102280_1_47 or CP102280_1_594 or CP102280_1_75 | -
D-fructose-1,6-bisphosphate D-glyceraldehyde-3-phosphate-lyase (glycerone-phosphate-forming) | D-fructose-1,6-bisphosphate <=> Glycerone-phosphate + Glyceraldehyde3-phosphate | cytosol | 4.1.2.13 | CP102280_1_2053 or CP102280_1_2339 | -
Sedoheptulose 1,7-bisphosphate D-glyceraldehyde-3-phosphate-lyase | Sedoheptulose 1,7-bisphosphate <=> Glycerone-phosphate + D-Erythrose4-phosphate | cytosol | 4.1.2.13 | CP102280_1_2053 or CP102280_1_2339 | -
D-Fructose 1-phosphate D-glyceraldehyde-3-phosphate-lyase | D-fructose-1-phosphate <=> Glycerone-phosphate + D-Glyceraldehyde | cytosol | 4.1.2.13 | CP102280_1_2053 or CP102280_1_2339 | -
beta-D-fructose-1,6-bisphosphate D-glyceraldehyde-3-phosphate-lyase (glycerone-phosphate-forming) | 1,6-di-O-phosphonato-beta-D-fructofuranose <=> Glycerone-phosphate + Glyceraldehyde3-phosphate | cytosol | 4.1.2.13 | CP102280_1_2053 or CP102280_1_2339 | -
D-Ribulose-5-phosphate 3-epimerase | D-Ribulose5-phosphate <=> D-Xylulose5-phosphate | cytosol | 5.1.3.1 | CP102280_1_1938 | -
diphosphate:beta-D-fructose-6-phosphate 1-phosphotransferase | PPi + 6-O-phosphonato-beta-D-fructofuranose => Phosphate + H+ + 1,6-di-O-phosphonato-beta-D-fructofuranose | cytosol | 2.7.1.90 | CP102280_1_240 or CP102280_1_47 or CP102280_1_594 or CP102280_1_75 | -
Ribulose Phosphate 3 Epimerase | L-ribulose-5-phosphate <=> L-Xylulose 5-phosphate | cytosol | 5.1.3.1 | CP102280_1_1938 | -

Subsystem: pentose phosphate pathway (non-oxidative branch) II